Peptidoglycan biosynthesis in Sulfurospirillum barnesii SES-3
Subsystem of KBase model GCF_000265295.1, a genome-scale metabolic model of Sulfurospirillum barnesii SES-3. It holds 7 reactions and 4 genes.
The model file names no subsystems; reactions are grouped by the subsystem or pathway that their identifiers have in BiGG, VMH, KEGG or MetaCyc, so a group may be only a fragment of its pathway.

reaction | equation | compartment | EC | gene rule | PMID
Undecaprenyl-diphosphate phosphohydrolase | H2O + Bactoprenyl diphosphate → Phosphate + 2 H+ + Undecaprenylphosphate | cytosol | 3.6.1.27 | SULBA_RS10705 | -
UDPMurAc(oyl-L-Ala-D-gamma-Glu-L-Lys-D-Ala-D-Ala):undecaprenyl-phosphate phospho-N-acetylmuramoyl-pentapeptide-transferase | Undecaprenylphosphate + UDPMurAc(oyl-L-Ala-D-gamma-Glu-L-Lys-D-Ala-D-Ala) ⇌ UMP + MurAc(oyl-L-Ala-D-gamma-Glu-L-Lys-D-Ala-D-Ala)-diphospho- undecaprenol | cytosol | 2.7.8.13 | SULBA_RS09555 | -
UDP-N-acetylmuramoyl-L-alanyl-gamma-D-glutamyl-meso-2,6-diaminopimeloyl-D-alanyl-D-alanine:undecaprenyl-phosphate phospho-N-acetylmuramoyl-pentapeptide-transferase | Undecaprenylphosphate + UDP-N-acetylmuramoyl-L-alanyl-D-glutamyl-6-carboxy-L-lysyl-D-alanyl- D-alanine ⇌ UMP + Undecaprenyl-diphospho-N-acetylmuramoyl-L-alanyl-D-glutamyl-meso-2-6-diaminopimeloyl-D-alanyl-D-alanine | cytosol | 2.7.8.13 | SULBA_RS09555 | -
UDP-N-acetyl-D-glucosamine:undecaprenyl-diphospho-N-acetylmuramoyl-L-alanyl-gamma-D-glutamyl-meso-2,6-diaminopimeloyl-D-alanyl-D-alanine 4-beta-N-acetylglucosaminlytransferase | UDP-N-acetylglucosamine + Undecaprenyl-diphospho-N-acetylmuramoyl-L-alanyl-D-glutamyl-meso-2-6-diaminopimeloyl-D-alanyl-D-alanine ⇌ UDP + Undecaprenyl-diphospho-N-acetylmuramoyl--N-acetylglucosamine-L-ala-D-glu-meso-2-6-diaminopimeloyl-D-ala-D-ala | cytosol | 2.4.1.227 | SULBA_RS08620 | -
Undecaprenyl-diphospho-N-acetylmuramoyl-(N-acetylglucosamine)- | ATP + NH3 + Undecaprenyl-diphospho-N-acetylmuramoyl--N-acetylglucosamine-L-ala-D-glu-meso-2-6-diaminopimeloyl-D-ala-D-ala → ADP + Phosphate + H+ + Undecaprenyl-diphospho-N-acetylmuramoyl-(N-acetylglucosamine)-L-alanyl-D-glutaminyl-meso-2,6-diaminopimeloyl-D-alanyl-D-alanine | cytosol | 6.3.1.2 | SULBA_RS08545 | -
UDP-N-acetyl-D-glucosamine:N-acetyl-alpha-D-muramyl(oyl-L-Ala-gamma-D-Glu-L-Lys-D-Ala-D-Ala)-diphosphoundecaprenol 4-beta-N-acetylglucosaminlytransferase | UDP-N-acetylglucosamine + MurAc(oyl-L-Ala-D-gamma-Glu-L-Lys-D-Ala-D-Ala)-diphospho- undecaprenol ⇌ UDP + Undecaprenyl-diphospho-N-acetylmuramoyl-(N-acetylglucosamine)-L-alanyl-gamma-D-glutamyl-L-lysyl-D-alanyl-D-alanine | cytosol | 2.4.1.227 | SULBA_RS08620 | -
Undecaprenyl-diphospho-N-acetylmuramoyl-(N-acetylglucosamine)-L-alanyl-gamma-D-glutamyl-L-lysyl-D-alanyl-D-alanine:ammonia ligase (ADP-forming) | ATP + NH3 + Undecaprenyl-diphospho-N-acetylmuramoyl-(N-acetylglucosamine)-L-alanyl-gamma-D-glutamyl-L-lysyl-D-alanyl-D-alanine → ADP + Phosphate + H+ + Undecaprenyl-diphospho-N-acetylmuramoyl-(N-acetylglucosamine)-L-alanyl-D-isoglutaminyl-L-lysyl-D-alanyl-D-alanine | cytosol | 6.3.5.- | SULBA_RS08545 | -